657317.3 (emmamglass/PATHGENN): Glycerolipid metabolism
Organism: Agathobacter rectalis M104/1
8 reactions and 15 genes.
The model file names no subsystems; reactions are grouped by the subsystem or pathway that their identifiers have in BiGG, VMH, KEGG or MetaCyc, so a group may be only a fragment of its pathway.
Gene identifiers with a prefix, such as era:ERE_24710, appear to be sequence matches in KEGG and can belong to other species.

1. Digalactosyl-diacylglycerol galactohydrolase (rxn15469_c), EC 3.2.1.22
   2,3-Di-O-acyl-1-O-(6-O-alpha-D-galactosyl-beta-D-galactosyl)-D- glycerol + H2O <=> MGDG + alpha-D-Galactose  (cytosol)
   Genes: era:ERE_24710

2. Monoacylglycerol Acylhydrolase (rxn15667_c), EC 3.1.1.23, 3.1.1.79
   Glyceride + H2O <=> Carboxylic acid + H+ + Glycerol  (cytosol)
   Genes: hau:Haur_2956

3. ATP:glycerol 3-phosphotransferase (rxn00615_c), EC 2.7.1.30
   ATP + Glycerol <=> ADP + H+ + Glycerol-3-phosphate  (cytosol)
   Genes: era:ERE_08550

4. Sn-Glycerol-3-Phosphate Phosphohydrolase (rxn00610_c), EC 3.1.3.21
   Glycerol-3-phosphate + H2O => Glycerol + Phosphate  (cytosol)
   Genes: vig:BKP57_15180 or serj:SGUI_0161 or apak:AP3564_14910

5. Phosphatidylglycerol:Membrane-Derived-Oligosaccharide-D-Glucose Glycerophosphotransferase (rxn06850_c), EC 2.7.8.20
   Diglucosyl-diacylglycerol + Phosphatidylglycerol <=> Glycerophosphoglycoglycerolipid + 1,2-Diacyl-sn-glycerol  (cytosol)
   Genes: pll:I858_003805 or pbd:PBOR_14170 or pmat:BBI11_05150 or tsg:HLK68_00145

6. UDPglucose:1,2-diacylglycerol 3-D-glucosyltransferase (rxn06219_c), EC 2.4.1.157, 2.4.1.336
   UDP-glucose + 1,2-Diacyl-sn-glycerol <=> Glcbeta1->3acyl2Gro + UDP  (cytosol)
   Genes: clg:Calag_0312 or ere:EUBREC_2007

7. Diglucosyl diacylglycerol synthase (rxn06671_c), EC 2.4.1.-, 2.4.1.315
   UDP-glucose + Glcbeta1->3acyl2Gro <=> Diglucosyl-diacylglycerol + UDP  (cytosol)
   Genes: ere:EUBREC_2007

8. ATP:1,2-diacylglycerol 3-phosphotransferase (rxn06139_c), EC 2.7.1.107
   ATP + 1,2-Diacyl-sn-glycerol <=> ADP + H+ + 1,2-diacyl-sn-glycerol 3-phosphate  (cytosol)
   Genes: apr:Apre_0330 or csci:HDCHBGLK_00663 or era:ERE_23200

Genes: pll:I858_003805, pbd:PBOR_14170, pmat:BBI11_05150, tsg:HLK68_00145, era:ERE_24710, clg:Calag_0312, ere:EUBREC_2007, apr:Apre_0330, csci:HDCHBGLK_00663, era:ERE_23200, vig:BKP57_15180, serj:SGUI_0161, apak:AP3564_14910, hau:Haur_2956, era:ERE_08550